Mada85 (Talon-Jost/SynCom): L-lysine degradation X
Organism: an organism or community that the file does not name
9 reactions and 14 genes.

- H+ + L-Lysine -> CO2 + Cadaverine in the cytosol. L-lysine carboxy-lyase (cadaverine-forming) (EC 4.1.1.18), encoded by gnl_DSMZ_unitig_0_quiver_consensus_129175_127865. KEGG R00462; MetaNetX MNXR101256.
- 2 H+ + NADH + beta-Alanine <-> H2O + NAD + 3-Aminopropanal in the cytosol. 3-aminopropanal:NAD+ oxidoreductase (EC 1.2.1.19, 1.5.1.35), encoded by gnl_DSMZ_unitig_0_quiver_consensus_1029175_1030575 or gnl_DSMZ_unitig_0_quiver_consensus_1041506_1042924 or gnl_DSMZ_unitig_0_quiver_consensus_1611197_1609722 or gnl_DSMZ_unitig_0_quiver_consensus_2522847_2521372 or gnl_DSMZ_unitig_0_quiver_consensus_2972428_2973930 or gnl_DSMZ_unitig_0_quiver_consensus_3159363_3157924. KEGG R00904; MetaNetX MNXR95748.
- 2-Oxoglutarate + Putrescine -> L-Glutamate + 4-Aminobutanal in the cytosol. putrescine:2-oxoglutarate aminotransferase (EC 2.6.1.82), encoded by gnl_DSMZ_unitig_0_quiver_consensus_1896369_1895233. KEGG R01155; MetaNetX MNXR103337.
- 2-Oxoglutarate + 5-Aminopentanoate <-> L-Glutamate + 5-Oxopentanoate in the cytosol. 5-Aminopentanoate:2-oxoglutarate aminotransferase (EC 2.6.1.48), encoded by gnl_DSMZ_unitig_0_quiver_consensus_3102424_3101120 or gnl_DSMZ_unitig_0_quiver_consensus_3159520_3160728. KEGG R02274; MetaNetX MNXR95904.
- H2O + NAD + 5-Oxopentanoate <-> 2 H+ + NADH + Glutarate in the cytosol. glutarate-semialdehyde:NAD+ oxidoreductase (EC 1.2.1.20), encoded by gnl_DSMZ_unitig_0_quiver_consensus_1029169_1030602 or gnl_DSMZ_unitig_0_quiver_consensus_1041515_1042930 or gnl_DSMZ_unitig_0_quiver_consensus_1611197_1609722 or gnl_DSMZ_unitig_0_quiver_consensus_2522823_2521333 or gnl_DSMZ_unitig_0_quiver_consensus_2972428_2973930 or gnl_DSMZ_unitig_0_quiver_consensus_3159363_3157924. KEGG R02401; MetaNetX MNXR102248.
- H2O + NAD + 4-Aminobutanal -> 2 H+ + NADH + GABA in the cytosol. 4-aminobutanal:NAD+ 1-oxidoreductase (EC 1.2.1.19, 1.5.1.35), encoded by gnl_DSMZ_unitig_0_quiver_consensus_1029175_1030575 or gnl_DSMZ_unitig_0_quiver_consensus_1041506_1042924 or gnl_DSMZ_unitig_0_quiver_consensus_1611197_1609722 or gnl_DSMZ_unitig_0_quiver_consensus_2972428_2973930 or gnl_DSMZ_unitig_0_quiver_consensus_3159363_3157924. KEGG R02549; MetaNetX MNXR95191.
- 4-Aminobutanal <-> H2O + 1-Pyrroline in the cytosol. rxn05118 (EC 2.6.1.82), encoded by gnl_DSMZ_unitig_0_quiver_consensus_1896369_1895233. KEGG R07408; MetaNetX MNXR103470.
- 2 H2O + NAD + 1-Pyrroline -> 2 H+ + NADH + GABA in the cytosol. 1-pyrroline dehydrogenase (EC 1.2.1.19, 1.5.1.35), encoded by gnl_DSMZ_unitig_0_quiver_consensus_1029175_1030575 or gnl_DSMZ_unitig_0_quiver_consensus_1611197_1609722 or gnl_DSMZ_unitig_0_quiver_consensus_2972428_2973930 or gnl_DSMZ_unitig_0_quiver_consensus_3159363_3157924. MetaNetX MNXR114986.
- Succinyl-CoA + Meglutol <-> Succinate + HMG-CoA in the cytosol. succinyl-CoA:3-hydroxy-3-methylglutarate CoA-transferase (EC 2.8.3.13), encoded by gnl_DSMZ_unitig_0_quiver_consensus_2675192_2674101. KEGG R02084; MetaNetX MNXR107306.